1496.5986.PATRIC.KEGGprot.bhi (csbl/cdifficile_diet_interactions): Glycolysis / Gluconeogenesis
Organism: an organism or community that the file does not name
28 reactions and 67 genes.
The model file names no subsystems; reactions are grouped by the subsystem or pathway that their identifiers have in BiGG, VMH, KEGG or MetaCyc, so a group may be only a fragment of its pathway.
Identifiers like cdf:CD630_15770 are KEGG genes, often of other species, which seem to stand in for this genome's matching genes.

1. Phosphoglucomutase (rxn33867_c), EC 5.4.2.2, 5.4.2.5
   Glucose-1-phosphate <=> D-glucose-6-phosphate  (cytosol)
   Genes: cdf:CD630_15770 or cdf:CD630_27800 or salx:SALLE_v1c03860

2. Glucose-6-Phosphate Isomerase (rxn34220_c), EC 5.1.3.15, 5.3.1.9
   D-glucose-6-phosphate <=> beta-D-Glucose 6-phosphate  (cytosol)
   Genes: cdf:CD630_32850

3. Salicin 6-phosphate glucohydrolase (rxn03482_c), EC 3.2.1.86
   Salicin-6P + H2O <=> Saligenin + beta-D-Glucose 6-phosphate  (cytosol)
   Genes: cdf:CD630_31360 or cdf:CD630_31150 or cdf:CD630_08180 or cdf:CD630_31240 or cdc:CD196_2927 or cdf:CD630_30950 or cdf:CD630_03890 or pdc:CDIF630_03362 or cdf:CD630_28820

4. Arbutin 6-phosphate glucohydrolase (rxn03481_c), EC 3.2.1.86
   Arbutin-6P + H2O <=> Quinol + beta-D-Glucose 6-phosphate  (cytosol)
   Genes: cdf:CD630_31360 or cdf:CD630_31150 or cdf:CD630_08180 or cdf:CD630_31240 or cdc:CD196_2927 or cdf:CD630_30950 or cdf:CD630_03890 or pdc:CDIF630_03362 or cdf:CD630_28820

5. Glucokinase (rxn33404_c), EC 2.7.1.1, 2.7.1.2
   ATP + beta-D-Glucose <=> ADP + H+ + beta-D-Glucose 6-phosphate  (cytosol)
   Genes: aqt:FN924_15425 or vil:CFK37_10350 or myl:C3E77_01360 or masw:AM586_23275 or mfla:GO485_10425 or cdf:CD630_24590 or plw:D5F53_09795 or pnr:AT302_01195 or upv:EJN92_03410 or bce:BC0441

6. Glucose-6-Phosphate Isomerase (rxn33486_c), EC 5.3.1.9
   beta-D-Glucose 6-phosphate <=> D-fructose-6-phosphate  (cytosol)
   Genes: cdf:CD630_32850

7. Itp:Oxaloacetate Carboxy-Lyase (Adding Itp; Phosphoenolpyruvate-Forming) (rxn00519_c), EC 4.1.1.32
   Oxaloacetate + ITP => CO2 + Phosphoenolpyruvate + IDP  (cytosol)
   Genes: tbm:BK010_04020

8. Gtp:Oxaloacetate Carboxy-Lyase (Adding Gtp;Phosphoenolpyruvate-Forming) (rxn00305_c), EC 4.1.1.32
   Oxaloacetate + GTP <=> CO2 + GDP + Phosphoenolpyruvate  (cytosol)
   Genes: tbm:BK010_04020

9. 14-3-2-protein (rxn37953_c), EC 4.2.1.11
   2-Phospho-D-glycerate <=> H2O + Phosphoenolpyruvate  (cytosol)
   Genes: cdf:CD630_31700

10. pyruvate synthase (rxn35453_c), EC 1.2.7.-, 1.2.7.1
   CoA + Pyruvate + 2 Oxidizedferredoxin <=> CO2 + Acetyl-CoA + H+ + 2 Reducedferredoxin  (cytosol)
   Genes: cdf:CD630_26820 or pdc:CDIF630_02671 or pdc:CDIF630_02670 or cdf:CD630_01160 or cdf:CD630_21980 or pdc:CDIF630_02431 or pfu:PF1771 or cdf:CD630_01170

11. DIHYDLIPACETRANS-RXN (rxn38077_c), EC 2.3.1.12
   Dihydrolipoamide + Acetyl-CoA <=> S-Acetyldihydrolipoamide + CoA  (cytosol)
   Genes: cdf:CD630_00380

12. Acetate--Coa Ligase (Adp-Forming) (rxn31758_c), EC 6.2.1.13
   ATP + CoA + Acetate <=> ADP + Phosphate + Acetyl-CoA  (cytosol)
   Genes: tgg:A3K92_07265

13. ALCOHOL-DEHYDROG-RXN (rxn38034_c), EC 1.1.1.1, 1.1.1.71
   Ethanol + NAD <=> NADH + H+ + Acetaldehyde  (cytosol)
   Genes: pdc:CDIF630_03250 or pfu:PF0075 or pdc:CDIF630_03291 or toc:Toce_0214 or cdf:CD630_03340

14. Aldehyde Dehydrogenase, Putative (Aldh) (rxn31362_c), EC 1.2.1.3, 1.2.1.5
   H2O + NAD + Acetaldehyde <=> NADH + Acetate + 2 H+  (cytosol)
   Genes: cdf:CD630_22060

15. Protein-N(pai)-phosphohistidine:sugar N(pai)-phosphotransferase (rxn15363_c), EC 2.7.1.69
   Protein N-pros-phosphohistidine + ALPHA-D-GLUCOSE <=> Protein histidine + 6-O-phosphonato-alpha-D-glucopyranose  (cytosol)
   Genes: rto:RTO_30100 or cdf:CD630_25100 or cdf:CD630_26670 or pdc:CDIF630_03341 or cdf:CD630_30270 or vta:B1055 or cdf:CD630_31030 or cdf:CD630_13360 or cdc:CD196_2357 or cdf:CD630_30300

16. Protein-N(pai)-phosphohistidine:sugar N(pai)-phosphotransferase (rxn06678_c), EC 2.7.1.69
   Salicin + Protein N-pros-phosphohistidine <=> Salicin-6P + Protein histidine  (cytosol)
   Genes: rto:RTO_30100 or sod:Sant_P0089 or pdc:CDIF630_03341 or cdf:CD630_30270 or cdf:CD630_31030 or cdc:CD196_2357

17. Protein-N(pai)-phosphohistidine:sugar N(pai)-phosphotransferase (rxn06860_c), EC 2.7.1.69
   Ursin + Protein N-pros-phosphohistidine <=> Arbutin-6P + Protein histidine  (cytosol)
   Genes: rto:RTO_30100 or sod:Sant_P0089 or pdc:CDIF630_03341 or cdf:CD630_30270 or cdf:CD630_31030 or cdc:CD196_2357

18. ATP:alpha-D-glucose 6-phosphotransferase (rxn38359_c), EC 2.7.1.1, 2.7.1.2
   ATP + ALPHA-D-GLUCOSE <=> ADP + H+ + 6-O-phosphonato-alpha-D-glucopyranose  (cytosol)
   Genes: aqt:FN924_15425 or vil:CFK37_10350 or myl:C3E77_01360 or masw:AM586_23275 or mfla:GO485_10425 or cdf:CD630_24590 or plw:D5F53_09795 or pnr:AT302_01195 or upv:EJN92_03410 or bce:BC0441

19. RXN-6182 (rxn38399_c), EC 5.3.1.9
   6-O-phosphonato-alpha-D-glucopyranose <=> 6-O-phosphonato-beta-D-fructofuranose  (cytosol)
   Genes: cdf:CD630_32850

20. 6-phosphofructokinase (rxn38004_c), EC 2.7.1.11
   ATP + 6-O-phosphonato-beta-D-fructofuranose <=> 1,6-di-O-phosphonato-beta-D-fructofuranose + ADP + H+  (cytosol)
   Genes: pdc:CDIF630_03359 or cdf:CD630_31100 or cdf:CD630_33950

21. 1,6-Diphosphofructose aldolase (rxn38097_c), EC 4.1.2.13
   1,6-di-O-phosphonato-beta-D-fructofuranose <=> Glycerone-phosphate + Glyceraldehyde3-phosphate  (cytosol)
   Genes: cdf:CD630_31350 or cdc:CD196_0388

22. Triosephosphate Isomerase (rxn33035_c), EC 5.3.1.1
   Glyceraldehyde3-phosphate <=> Glycerone-phosphate  (cytosol)
   Genes: cdf:CD630_31720

23. 3-phosphoglyceraldehyde dehydrogenase (rxn38113_c), EC 1.2.1.12, 1.2.1.59
   NAD + Phosphate + Glyceraldehyde3-phosphate <=> NADH + H+ + 1,3-Bisphospho-D-glycerate  (cytosol)
   Genes: pdc:CDIF630_01964 or cdf:CD630_31740

24. 3-PGK (rxn38257_c), EC 2.7.2.3
   ATP + 3-Phosphoglycerate <=> 1,3-Bisphospho-D-glycerate + ADP  (cytosol)
   Genes: cdf:CD630_31730 or dsd:GD606_04755

25. D-glyceraldehyde 3-phosphate:NADP+ oxidoreductase (rxn00779_c), EC 1.2.1.9
   H2O + NADP + Glyceraldehyde3-phosphate <=> NADPH + 2 H+ + 3-Phosphoglycerate  (cytosol)
   Genes: cdf:CD630_05800

26. D-fructose 1,6-diphosphatase (rxn30665_c), EC 3.1.3.11
   H2O + 1,6-di-O-phosphonato-beta-D-fructofuranose <=> Phosphate + 6-O-phosphonato-beta-D-fructofuranose  (cytosol)
   Genes: cdf:CD630_11910

27. Enzyme N6-(Dihydrolipoyl)Lysine:Nad+ Oxidoreductase; Dihydrolipoyl Dehydrogenase (rxn31329_c), EC 1.8.1.4
   Dihydrolipoamide-E + NAD <=> Enzyme N6-(lipoyl)lysine + NADH + H+  (cytosol)
   Genes: cdf:CD630_07230 or cdc:CD196_0040

28. Aldose 1-epimerase (rxn34185_c), EC 5.1.3.3
   D-Glucose <=> beta-D-Glucose  (cytosol)
   Genes: synp:Syn7502_02178